One subsystem of KBase model GCF_000019785.1, a genome-scale metabolic model of Leptothrix cholodnii SP-6: 14 reactions and 16 genes.
The model file names no subsystems; reactions are grouped by the subsystem or pathway that their identifiers have in BiGG, VMH, KEGG or MetaCyc, so a group may be only a fragment of its pathway.

reaction | equation | compartment | EC | gene rule | PMID
acetyl-CoA:L-serine O-acetyltransferase | Acetyl-CoA + L-Serine -> CoA + O-Acetyl-L-serine | cytosol | 2.3.1.30 | LCHO_RS06090 | -
O3-acetyl-L-serine:hydrogen-sulfide 2-amino-2-carboxyethyltransferase | H2S + O-Acetyl-L-serine -> Acetate + L-Cysteine | cytosol | 2.5.1.47, 2.5.1.65 | LCHO_RS16940 or LCHO_RS03320 | -
L-Cysteine hydrogen-sulfide-lyase (deaminating; pyruvate-forming) | H2O + L-Cysteine -> NH3 + Pyruvate + H+ + H2S | cytosol | 4.1.99.1, 4.4.1.1, 4.4.1.28 | LCHO_RS10310 | -
O4-succinyl-L-homoserine:hydrogen sulfide S-(3-amino-3-carboxypropyl)transferase | H2S + O-Succinyl-L-homoserine -> Succinate + Homocysteine | cytosol | 2.5.1.-, 2.5.1.48 | LCHO_RS08425 and LCHO_RS21290 and LCHO_RS07595 | -
5-Methyltetrahydrofolate:L-homocysteine S-methyltransferase | Homocysteine + 5-Methyltetrahydrofolate <-> L-Methionine + Tetrahydrofolate | cytosol | 2.1.1.13 | LCHO_RS16300 | -
ATP:L-methionine S-adenosyltransferase | H2O + ATP + L-Methionine -> Phosphate + PPi + S-Adenosyl-L-methionine + H+ | cytosol | 2.5.1.6 | LCHO_RS00630 | -
L-methionine:oxidized-thioredoxin S-oxidoreductase | H2O + L-Methionine + trdox <-> L-Methionine S-oxide + trdrd | cytosol | 1.8.4.13, 1.8.4.14 | LCHO_RS14630 | -
O-acetyl-L-homoserine acetate-lyase (L-homocysteine forming) | H2S2O3 + O-Acetyl-L-homoserine + trdrd -> Acetate + H+ + Sulfite + Homocysteine + trdox | cytosol | - | LCHO_RS08425 and LCHO_RS21290 and LCHO_RS07595 | -
S-Adenosyl-L-homocysteine hydrolase | H2O + S-Adenosyl-homocysteine <-> Homocysteine + Adenosine | cytosol | 3.3.1.1 | LCHO_RS00595 | -
2-keto-4-methylthiobutyrate transamination | L-Glutamate + 4-methylthio 2-oxobutyrate <-> 2-Oxoglutarate + L-Methionine | cytosol | 2.6.1.5, 2.6.1.57 | LCHO_RS13015 | -
O-acetyl-L-homoserine:hydrogen sulfide S-(3-amino-3-carboxypropyl)transferase | H2S + O-Acetyl-L-homoserine -> Acetate + Homocysteine | cytosol | 2.5.1.49, 4.2.99.10 | LCHO_RS08425 and LCHO_RS21290 and LCHO_RS07595 | -
Methylthioadenosine methylthioribohydrolase | H2O + 5-Methylthioadenosine <-> Adenine + 5-Methylthio-D-ribose | cytosol | 3.2.2.16, 3.2.2.9 | LCHO_RS02125 | -
S-Adenosyl-L-homocysteine homocysteinylribohydrolase | H2O + S-Adenosyl-homocysteine <-> Adenine + S-Ribosylhomocysteine | cytosol | 3.2.2.9 | LCHO_RS02125 | -
Acetyl-CoA:L-homoserine O-acetyltransferase | Acetyl-CoA + L-Homoserine -> CoA + O-Acetyl-L-homoserine | cytosol | 2.3.1.31 | LCHO_RS01620 and LCHO_RS00255 and LCHO_RS00260 | -

Subsystem: Cysteine and methionine metabolism